One subsystem of EMBL GEMs Lactobacillus reuteri DSM 20016, a genome-scale metabolic model of Lactobacillus reuteri DSM 20016: 16 reactions and 5 genes.
The model file names no subsystems; reactions are grouped by the subsystem or pathway that their identifiers have in BiGG, VMH, KEGG or MetaCyc, so a group may be only a fragment of its pathway.

- H+ [cytosol] + 2 Chloride [periplasm] -> 2 Chloride [cytosol] + H+ [periplasm]. Chloride transport out via proton antiport (2:1) (periplasm), encoded by WP_011953403.1.
- Co2+ [cytosol] + H+ [periplasm] -> H+ [cytosol] + Co2+ [periplasm]. Cobalt (Co+2) transport out via proton antiport (periplasm), encoded by WP_003668810.1.
- ATP [cytosol] + H2O [cytosol] + Fe2+ [periplasm] -> ADP [cytosol] + Fe2+ [cytosol] + H+ [cytosol] + Phosphate [cytosol]. Iron (II) transport via ABC system (periplasm), encoded by WP_003664584.1.
- ATP [cytosol] + H2O [cytosol] + Magnesium [periplasm] -> ADP [cytosol] + H+ [cytosol] + Magnesium [cytosol] + Phosphate [cytosol]. Magnesium (Mg+2) ABC transporter (ubtake, periplasm) (EC 3.6.3.2), encoded by WP_003673055.1.
- Ammonium [periplasm] <-> Ammonium [cytosol]. Ammonia reversible transport (periplasm), spontaneous (no gene).
- ATP [cytosol] + H2O [cytosol] + Phosphate [periplasm] -> ADP [cytosol] + H+ [cytosol] + 2 Phosphate [cytosol]. Phosphate transport via ABC system (uptake, periplasm) (EC 3.6.3.27), no gene assigned.
- Cadmium [cytosol] + H+ [periplasm] -> H+ [cytosol] + Cadmium [periplasm]. Cadmium (Cd+2) transport out via proton antiport (periplasm), encoded by WP_003668810.1.
- Cadmium [periplasm] -> Cadmium [cytosol]. Cadmium (+2) transport in via permease (no H+), no gene assigned.
- ATP [cytosol] + Cu2+ [cytosol] + H2O [cytosol] -> ADP [cytosol] + H+ [cytosol] + Phosphate [cytosol] + Cu2+ [periplasm]. Copper (Cu+2) ABC transporter (periplasm) (EC 3.6.3.4), encoded by WP_003667521.1.
- Cu2+ [periplasm] -> Cu2+ [cytosol]. Copper transport in via permease (no H+), no gene assigned.
- Mn2+ [cytosol] + H+ [periplasm] -> H+ [cytosol] + Mn2+ [periplasm]. Manganese (Mn+2) transport out via proton antiport (periplasm), encoded by WP_003668810.1.
- Mn2+ [periplasm] -> Mn2+ [cytosol]. Manganese transport in via permease (no H+), no gene assigned.
- Nickel [cytosol] + H+ [periplasm] -> H+ [cytosol] + Nickel [periplasm]. Nickle (Ni+2) transport out via proton antiport (periplasm), encoded by WP_003668810.1.
- Nickel [periplasm] -> Nickel [cytosol]. Nickel (+2) transport in via permease (no H+), no gene assigned.
- Zinc [cytosol] + H+ [periplasm] -> H+ [cytosol] + Zinc [periplasm]. Zinc (Zn+2) transport out via proton antiport (periplasm), encoded by WP_003668810.1.
- ATP [cytosol] + H2O [cytosol] + Zinc [periplasm] -> ADP [cytosol] + H+ [cytosol] + Phosphate [cytosol] + Zinc [cytosol]. Zinc (Zn+2) transport via ABC system (periplasm) (EC 3.6.3.5), no gene assigned.

Subsystem: Inorganic Ion Transport and Metabolism